Organism: Escherichia coli K-12 MG1655
Source: ECMDB

## Proteins
1-acyl-sn-glycerol-3-phosphate acyltransferase (plsC, b3018, P26647); Acyl carrier protein (acpP, b1094, P0A6A8); CDP-diacylglycerol--glycerol-3-phosphate 3-phosphatidyltransferase (pgsA, b1912, P0ABF8); Cardiolipin synthase (cls, b1249, P0A6H8); Glycerol-3-phosphate acyltransferase (plsB, b4041, P0A7A7); Glycerol-3-phosphate dehydrogenase [NAD(P)+] (gpsA, b3608, P0A6S7); Phosphatidate cytidylyltransferase (cdsA, b0175, P0ABG1); Phosphatidylglycerophosphatase A (pgpA, b0418, P18200); Phosphatidylglycerophosphatase B (pgpB, b1278, P0A924); Putative cardiolipin synthase ybhO (ybhO, b0789, P0AA84)

## Metabolites
CDP-DG(10:0/12:0(3-OH)); CL(10:0/12:0(3-OH)/10:0/12:0(3-OH)); Coenzyme A; Cytidine monophosphate; Cytidine triphosphate; DG(10:0/12:0(3-OH)/0:0); DG(19:1(9Z)/18:1(9Z)/0:0); Dihydroxyacetone phosphate; Glycerol; Glycerol 3-phosphate; Hydrogen ion; LPA(18:1(9Z)/0:0); NADP; NADPH; Octadecenoyl-CoA (N-C18:1CoA); PG(10:0/12:0(3-OH)); PGP(10:0/12:0(3-OH)); Phosphate; Pyrophosphate; Stearoyl-CoA; Water

## Reactions of these enzymes among the pathway's metabolites
1. Dihydroxyacetone phosphate + Hydrogen Ion + NADPH => NADP + Glycerol 3-phosphate; enzyme: Glycerol-3-phosphate dehydrogenase [NAD(P)+] (gpsA)
2. 2 DG(10:0/12:0(3-OH)/0:0) + Cytidine triphosphate + Hydrogen Ion => 2 CDP-DG(10:0/12:0(3-OH)) + Pyrophosphate; enzyme: Phosphatidate cytidylyltransferase (cdsA)
3. 2 CDP-DG(10:0/12:0(3-OH)) + Glycerol 3-phosphate => 2 PGP(10:0/12:0(3-OH)) + Cytidine monophosphate + Hydrogen Ion; enzyme: CDP-diacylglycerol--glycerol-3-phosphate 3-phosphatidyltransferase (pgsA)
4. 2 PGP(10:0/12:0(3-OH)) + Water => 2 PG(10:0/12:0(3-OH)) + Phosphate; enzyme: Phosphatidylglycerophosphatase A (pgpA), Phosphatidylglycerophosphatase B (pgpB)
5. 2 PG(10:0/12:0(3-OH)) => Glycerol + CL(10:0/12:0(3-OH)/10:0/12:0(3-OH)); enzyme: Cardiolipin synthase (cls), Putative cardiolipin synthase ybhO (ybhO)

Pathway: phospholipid biosynthesis (CL(10:0/12:0(3-OH)/10:0/12:0(3-OH))) (PW001911)